Aromatic Compounds Degradation, Nicotinic acid pathway in an organism or community that the file does not name
Subsystem of SRR9220391.asm1 (Gibbons-Lab/2021_microbiome_course_data), a genome-scale metabolic model of an organism or community that the file does not name. It holds 6 reactions and 3 genes.
The model file names no subsystems; reactions are grouped by the subsystem or pathway that their identifiers have in BiGG, VMH, KEGG or MetaCyc, so a group may be only a fragment of its pathway.

1. Nicotinic acid 6 Hydroxylase (NACHY)
   Nicotinate + 0.5 O2 → 6-Hydroxynicotinate  (cytosol)
   Genes: k141_110_27 and k141_110_29
   MetaNetX MNXR101859

2. 6 hydroxynicotinic acid monooxygenase (6HNACMO), EC 1.14.13.114
   6-Hydroxynicotinate + 2 H+ + NADH + O2 → CO2 + 2,5-Dihydroxypyridine + H2O + NAD+  (cytosol)
   Genes: k141_125_87
   Rhea 27333, 27334; KEGG R08764; MetaNetX MNXR95097

3. 2 5 dihydroxypyridine dioxygenase (PYRDOX), EC 1.13.11.9
   2,5-Dihydroxypyridine + O2 → H+ + N-Formyl maleamic acid  (cytosol)
   Rhea 27522, 27523; KEGG R09125; MetaNetX MNXR103381

4. N Formyl maleate deformylase (NFMLDF), EC 3.5.1.106
   H2O + N-Formyl maleamic acid → Formate + H+ + Maleamate  (cytosol)
   Rhea 30843, 30844; KEGG R09126; MetaNetX MNXR101944

5. Pyrazinamidase (PYRZAM), EC 3.5.1.107
   H2O + Maleamate → Maleate + Ammonium  (cytosol)
   Rhea 27385, 27386; KEGG R03540; MetaNetX MNXR101345

6. Maleate cis trans isomerase (MALEI), EC 5.2.1.1
   Maleate ⇌ Fumarate  (cytosol)
   Rhea 13169, 13170; KEGG R01087; MetaNetX MNXR101342